A KEGG organism pathway
Organism: Dermatophagoides pteronyssinus (European house dust mite) (Eukaryotes > Animals > other Arthropods > Chelicerates) (part 7 of 9)
Derived from the reference map by orthology, which does not show that the pathway is active here.

[Further reactions]
Chitin <=> Chitobiose. Chitin + H2O <=> Chitobiose + Chitin (R02334, EC 3.2.1.14). Catalysed by chitinase: 113788895, 113789270, 113789622, 113792260, 113792959, 113794250, 113794366, 113797692, Cht7, 113798109.
Chitobiose <=> N-Acetyl-D-glucosamine. Chitobiose + H2O <=> 2 N-Acetyl-D-glucosamine (R00022, EC 3.2.1.52). Catalysed by hexosaminidase: 113791150, 113793232, 113795429.
Uroporphyrinogen I <=> Coproporphyrinogen I. Uroporphyrinogen I <=> Coproporphyrinogen I + 4 CO2 (R04972, EC 4.1.1.37). Catalysed by uroporphyrinogen decarboxylase: Urod.
Heme <=> Cytochrome c. Cytochrome c <=> Apocytochrome c + Heme (R02480, EC 4.4.1.17). Catalysed by cytochrome c heme-lyase: Cchl (113794199).
Heme <=> Heme O. Heme + H2O + trans,trans-Farnesyl diphosphate <=> Heme O + Diphosphate (R07411, EC 2.5.1.141). Catalysed by heme o synthase: Cox10 (113799242).
Heme O <=> Heme A. Heme O + H2O + 2 Acceptor <=> Heme A + 2 Reduced acceptor (R07412, EC 1.17.99.9). Catalysed by heme a synthase: 113799591.
L-Proline <=> Hydroxyproline. L-Proline + 2-Oxoglutarate + Oxygen <=> Hydroxyproline + Succinate + CO2 (R01252, EC 1.14.11.2). Catalysed by prolyl 4-hydroxylase: 113790118.
Hydroxyproline <=> L-1-Pyrroline-3-hydroxy-5-carboxylate. Hydroxyproline + NAD+ <=> L-1-Pyrroline-3-hydroxy-5-carboxylate + NADH + H+ (R03291, EC 1.5.1.2). Catalysed by pyrroline-5-carboxylate reductase: 113790638, 113792270, 113793729, 113795653, 113798129, 113799256, 113799268.
Hydroxyproline <=> L-1-Pyrroline-3-hydroxy-5-carboxylate. Hydroxyproline + NADP+ <=> L-1-Pyrroline-3-hydroxy-5-carboxylate + NADPH + H+ (R03293, EC 1.5.1.2). Catalysed by pyrroline-5-carboxylate reductase: 113790638, 113792270, 113793729, 113795653, 113798129, 113799256, 113799268.
alpha-D-Ribose 1-phosphate <=> D-Ribose 5-phosphate (R01057, EC 5.4.2.2, 5.4.2.7). Catalysed by phosphoglucomutase: Pgm1; phosphoglucomutase / phosphopentomutase: 113796663, Pgm2a.
UMP <=> Uridine. UMP + H2O <=> Uridine + Orthophosphate (R00963, EC 3.1.3.5). Catalysed by 5'-nucleotidase: 113795678, 113795788.
UMP <=> Uridine. UTP + Uridine <=> UDP + UMP (R00967). Catalysed by uridine kinase: 113790338, l(2)k01209.
UMP <=> Uridine. GTP + Uridine <=> GDP + UMP (R00968, EC 2.7.1.48). Catalysed by uridine kinase: 113790338, l(2)k01209.
UMP <=> Uridine. ITP + Uridine <=> IDP + UMP (R00970). Catalysed by uridine kinase: 113790338, l(2)k01209.
UMP <=> Uridine. dGTP + Uridine <=> dGDP + UMP (R01880). Catalysed by uridine kinase: 113790338, l(2)k01209.
UMP <=> Uridine. dTTP + Uridine <=> dTDP + UMP (R02097). Catalysed by uridine kinase: 113790338, l(2)k01209.
UMP <=> Uridine. dCTP + Uridine <=> dCDP + UMP (R02327). Catalysed by uridine kinase: 113790338, l(2)k01209.
UMP <=> Uridine. dUTP + Uridine <=> dUDP + UMP (R02332). Catalysed by uridine kinase: 113790338, l(2)k01209.
Riboflavin <=> FMN. FMN + H2O <=> Riboflavin + Orthophosphate (R00548, EC 3.1.3.2). Catalysed by low molecular weight phosphotyrosine protein phosphatase: 113790453; lysosomal acid phosphatase: 113791856, 113792508, 113792518, 113796036, 113798573, 113799391.
Thiamin diphosphate <=> Thiamin triphosphate. Thiamin diphosphate + ADP <=> Thiamin triphosphate + AMP (R11319, EC 2.7.4.3). Catalysed by adenylate kinase: Ak2, 113795379, 113796078, 113798963.
1-Phosphatidyl-D-myo-inositol <=> Inositol 1-phosphate. 1-Phosphatidyl-D-myo-inositol + H2O <=> Inositol 1-phosphate + 1,2-Diacyl-sn-glycerol (R03332, EC 3.1.4.11). Catalysed by phosphatidylinositol phospholipase C, gamma-1: 113789230, sl; phosphatidylinositol phospholipase C, delta: 113789841; phosphatidylinositol phospholipase C, beta: 113794186, norpA; phosphatidylinositol phospholipase C, epsilon: 113789238.
Inositol 1-phosphate <=> myo-Inositol. Inositol 1-phosphate + H2O <=> myo-Inositol + Orthophosphate (R01185, EC 3.1.3.25). Catalysed by myo-inositol-1(or 4)-monophosphatase: 113795290, 113797004.
myo-Inositol + CDP-diacylglycerol <=> 1-Phosphatidyl-D-myo-inositol. CDP-diacylglycerol + myo-Inositol <=> CMP + 1-Phosphatidyl-D-myo-inositol (R01802, EC 2.7.8.11). Catalysed by CDP-diacylglycerol--inositol 3-phosphatidyltransferase: Pis (113788605), 113792346.
1-Phosphatidyl-D-myo-inositol <=> 1-Phosphatidyl-1D-myo-inositol 3-phosphate. ATP + 1-Phosphatidyl-D-myo-inositol <=> ADP + 1-Phosphatidyl-1D-myo-inositol 3-phosphate (R03362, EC 2.7.1.137, 2.7.1.154). Catalysed by phosphatidylinositol 3-kinase: Pi3K59F (113789441); phosphatidylinositol-4-phosphate 3-kinase: Pi3K68D (113793502).
1-Phosphatidyl-D-myo-inositol <=> 1-Phosphatidyl-1D-myo-inositol 3-phosphate. 1-Phosphatidyl-1D-myo-inositol 3-phosphate + H2O <=> 1-Phosphatidyl-D-myo-inositol + Orthophosphate (R03363, EC 3.1.3.67). Catalysed by phosphatidylinositol-3,4,5-trisphosphate 3-phosphatase and dual-specificity protein phosphatase PTEN: Pten (113794406).
1-Phosphatidyl-D-myo-inositol <=> 1-Phosphatidyl-1D-myo-inositol 4-phosphate. 1-Phosphatidyl-1D-myo-inositol 4-phosphate + H2O <=> 1-Phosphatidyl-D-myo-inositol + Orthophosphate (R11680, EC 3.1.3.-). Catalysed by phosphatidylinositol 4-phosphatase: 113798289; phosphatidylinositol 4-phosphatase: sp3 (113795142).
1-Phosphatidyl-1D-myo-inositol 4-phosphate <=> 1-Phosphatidyl-D-myo-inositol 4,5-bisphosphate. 1-Phosphatidyl-D-myo-inositol 4,5-bisphosphate + H2O <=> 1-Phosphatidyl-1D-myo-inositol 4-phosphate + Orthophosphate (R04404, EC 3.1.3.36). Catalysed by inositol polyphosphate 5-phosphatase INPP5B/F: 113790206; inositol polyphosphate 5-phosphatase INPP5E: 113799757; synaptojanin: Synj (113790082).
1-Phosphatidyl-1D-myo-inositol 4-phosphate <=> 1-Phosphatidyl-1D-myo-inositol 3,4-bisphosphate. ATP + 1-Phosphatidyl-1D-myo-inositol 4-phosphate <=> ADP + 1-Phosphatidyl-1D-myo-inositol 3,4-bisphosphate (R05795, EC 2.7.1.154). Catalysed by phosphatidylinositol-4-phosphate 3-kinase: Pi3K68D.
(GlcN)1 (Ino(acyl)-P)1 (Man)3 (EtN)1 (P)1 <=> (GlcN)1 (Ino(acyl)-P)1 (Man)4 (EtN)1 (P)1. Dolichyl phosphate D-mannose + G00149 <=> Dolichyl phosphate + G00140 (R07129, EC 2.4.1.-). Catalysed by GPI mannosyltransferase 4: PIG-Z (113796566).
(GlcN)1 (Ino(acyl)-P)1 (Man)4 (EtN)2 (P)2 <=> (GlcN)1 (Ino(acyl)-P)1 (Man)4 (EtN)3 (P)3. Phosphatidylethanolamine + G00141 <=> 1,2-Diacyl-sn-glycerol + G00151 (R05924, EC 2.7.-.-). Catalysed by ethanolamine phosphate transferase 2 subunit G: 113789903.
2-Polyprenyl-6-methoxyphenol <=> 2-Polyprenyl-6-methoxy-1,4-benzoquinone. 2-Polyprenyl-6-methoxyphenol + Oxygen <=> 2-Polyprenyl-6-methoxy-1,4-benzoquinone + H2O (R08773, EC 1.14.13.-). Catalysed by 4-hydroxy-3-polyprenylbenzoate 5-hydroxylase / 2-methoxy-6-polyprenylphenol 4-hydroxylase: 113792336.
2-Polyprenyl-3-methyl-6-methoxy-1,4-benzoquinone <=> 2-Polyprenyl-3-methyl-5-hydroxy-6-methoxy-1,4-benzoquinone. 2-Polyprenyl-3-methyl-6-methoxy-1,4-benzoquinone + Reduced acceptor + Oxygen <=> 2-Polyprenyl-3-methyl-5-hydroxy-6-methoxy-1,4-benzoquinone + Acceptor + H2O (R08775, EC 1.14.13.-). Catalysed by 3-demethoxyubiquinol 3-hydroxylase: Coq7.
Sucrose <=> D-Glucose + D-Fructose. Sucrose + H2O <=> D-Fructose + D-Glucose (R00801, EC 3.2.1.20). Catalysed by lysosomal alpha-glucosidase: 113797543, 113797547, 113797548, 113799106.
alpha,alpha-Trehalose <=> D-Glucose. alpha,alpha-Trehalose + H2O <=> 2 D-Glucose (R00010, EC 3.2.1.28). Catalysed by alpha,alpha-trehalase: 113796665, 113798997.
UDP-glucose <=> alpha,alpha'-Trehalose 6-phosphate. UDP-glucose + alpha-D-Glucose 6-phosphate <=> UDP + alpha,alpha'-Trehalose 6-phosphate (R02737, EC 2.4.1.15). Catalysed by trehalose 6-phosphate synthase/phosphatase: 113794460, 113796741.
alpha,alpha'-Trehalose 6-phosphate <=> alpha,alpha-Trehalose. alpha,alpha'-Trehalose 6-phosphate + H2O <=> alpha,alpha-Trehalose + Orthophosphate (R02778, EC 3.1.3.12). Catalysed by trehalose 6-phosphate synthase/phosphatase: 113794460, 113796741.
D-Glucuronolactone <=> D-Glucarate. D-Glucuronolactone + NAD+ + 2 H2O <=> D-Glucarate + NADH + H+ (R02957, EC 1.2.1.3). Catalysed by aldehyde dehydrogenase (NAD+): 113789421, 113793411, 113796096; aldehyde dehydrogenase family 7 member A1: Aldh7A1.
L-Arabitol <=> L-Arabinose. L-Arabitol + NAD+ <=> L-Arabinose + NADH + H+ (R01758, EC 1.1.1.21). Catalysed by aldehyde reductase: 113790976.
L-Arabitol <=> L-Arabinose. L-Arabitol + NADP+ <=> L-Arabinose + NADPH + H+ (R01759, EC 1.1.1.21). Catalysed by aldehyde reductase: 113790976.
(GlcNAc)3 (Man)3 (Asn)1 <=> (GlcNAc)3 (LFuc)1 (Man)3 (Asn)1. GDP-L-fucose + G00014 <=> GDP + G10770 (R09319, EC 2.4.1.68). Catalysed by glycoprotein 6-alpha-L-fucosyltransferase: FucT6, 113794385.
(Gal)1 (GlcNAc)3 (LFuc)1 (Man)3 (Asn)1 <=> (Gal)1 (GlcNAc)2 (LFuc)1 (Man)3 (Asn)1. G13057 + H2O <=> N-Acetyl-D-glucosamine + G13058 (R09323, EC 3.2.1.52). Catalysed by hexosaminidase: 113793198.
(Gal)1 (GlcNAc)2 (LFuc)1 (Man)3 (Asn)1 <=> (Gal)1 (GlcNAc)2 (LFuc)2 (Man)3 (Asn)1. GDP-L-fucose + G13058 <=> GDP + G13059 (R09324, EC 2.4.1.-). Catalysed by alpha-1,3-fucosyltransferase: 113792014.
(GlcNAc)3 (LFuc)1 (Man)3 (Asn)1 <=> (GlcNAc)3 (LFuc)2 (Man)3. GDP-L-fucose + G10770 <=> GDP + G05477 (R11318, EC 2.4.1.214). Catalysed by glycoprotein 3-alpha-L-fucosyltransferase: FucTA (113791393).
(GlcNAc)4 (Man)3 (Xyl)1 (Asn)1 <=> (GlcNAc)4 (LFuc)1 (Man)3 (Xyl)1 (Asn)1. GDP-L-fucose + G00179 <=> GDP + G13056 (R09318, EC 2.4.1.214). Catalysed by glycoprotein 3-alpha-L-fucosyltransferase: FucTA.
Indole-3-acetaldehyde <=> Indole-3-acetate. Indole-3-acetaldehyde + NAD+ + H2O <=> Indole-3-acetate + NADH + H+ (R02678, EC 1.2.1.3). Catalysed by aldehyde dehydrogenase (NAD+): 113789421, 113793411, 113796096; aldehyde dehydrogenase family 7 member A1: Aldh7A1.
3,4-Dihydroxyphenylacetaldehyde <=> 3,4-Dihydroxyphenylacetate. 3,4-Dihydroxyphenylacetaldehyde + NAD+ + H2O <=> 3,4-Dihydroxyphenylacetate + NADH + H+ (R03300, EC 1.2.1.5). Catalysed by aldehyde dehydrogenase (NAD(P)+): 113791015, 113799854.
3,4-Dihydroxyphenylacetaldehyde <=> 3,4-Dihydroxyphenylacetate. 3,4-Dihydroxyphenylacetaldehyde + NADP+ + H2O <=> 3,4-Dihydroxyphenylacetate + NADPH + H+ (R03302, EC 1.2.1.5). Catalysed by aldehyde dehydrogenase (NAD(P)+): 113791015, 113799854.
L-Formylkynurenine <=> Formylanthranilate. L-Formylkynurenine + H2O <=> Formylanthranilate + L-Alanine (R03936, EC 3.7.1.3). Catalysed by kynureninase: 113790946.
Anthranilate <=> L-Kynurenine. L-Kynurenine + H2O <=> Anthranilate + L-Alanine (R00987, EC 3.7.1.3). Catalysed by kynureninase: 113790946.
L-Kynurenine <=> 4-(2-Aminophenyl)-2,4-dioxobutanoate. L-Kynurenine + 2-Oxoglutarate <=> 4-(2-Aminophenyl)-2,4-dioxobutanoate + L-Glutamate (R01956, EC 2.6.1.7). Catalysed by kynurenine---oxoglutarate transaminase / cysteine-S-conjugate beta-lyase / glutamine---phenylpyruvate transaminase: Kyat.
3-Hydroxyanthranilate <=> Cinnavalininate. 2 3-Hydroxyanthranilate + 4 Oxygen <=> Cinnavalininate + 2 Superoxide + 2 Hydrogen peroxide + 2 H+ (R02670, EC 1.11.1.6). Catalysed by catalase: Cat, 113794640, 113796352.
Nicotinate D-ribonucleotide <=> Nicotinate. Nicotinate D-ribonucleotide + Diphosphate + ADP + Orthophosphate <=> Nicotinate + 5-Phospho-alpha-D-ribose 1-diphosphate + ATP + H2O + H+ (R01724, EC 6.3.4.21). Catalysed by nicotinate phosphoribosyltransferase: Naprt (113796999).
Nicotinate D-ribonucleotide <=> Nicotinate D-ribonucleoside. Nicotinate D-ribonucleotide + H2O <=> Nicotinate D-ribonucleoside + Orthophosphate (R03346, EC 3.1.3.5). Catalysed by 5'-nucleotidase: 113795678, 113795788.
Nicotinate D-ribonucleoside <=> Nicotinate. Nicotinate D-ribonucleoside + Orthophosphate <=> Nicotinate + alpha-D-Ribose 1-phosphate + H+ (R02295, EC 2.4.2.1). Catalysed by purine-nucleoside phosphorylase: 113790283.
NAD+ <=> Nicotinamide. NAD+ + H2O <=> Nicotinamide + ADP-ribose (R00102, EC 3.2.2.6). Catalysed by NAD(+) hydrolase SARM1: 113790837.
NAD+ <=> NADP+. ATP + NAD+ <=> ADP + NADP+ (R00104, EC 2.7.1.23). Catalysed by NAD+ kinase: 113788679, Nadk2 (113788854), 113798420.
NAD+ <=> Nicotinamide. NAD+ + Histone N6-acetyl-L-lysine + H2O <=> Nicotinamide + Histone-L-lysine + O-Acetyl-ADP-ribose + H+ (R10633, EC 2.3.1.286). Catalysed by NAD-dependent protein deacetylase sirtuin 1: Sirt1 (113799177); NAD-dependent protein deacetylase sirtuin 2: Sirt2 (113791844); NAD-dependent protein deacetylase/lipoamidase sirtuin 4: 113792283; NAD-dependent protein deacetylase sirtuin 5: 113797396; NAD-dependent protein deacetylase sirtuin 6: 113793321; NAD-dependent protein deacetylase sirtuin 7: 113796377.
NAD+ <=> Nicotinamide. NAD+ + Protein N6-acetyl-L-lysine + H2O <=> Nicotinamide + Protein lysine + O-Acetyl-ADP-ribose + H+ (R10634, EC 2.3.1.286). Catalysed by NAD-dependent protein deacetylase sirtuin 1: Sirt1; NAD-dependent protein deacetylase sirtuin 2: Sirt2; NAD-dependent protein deacetylase/lipoamidase sirtuin 4: 113792283; NAD-dependent protein deacetylase sirtuin 5: 113797396; NAD-dependent protein deacetylase sirtuin 6: 113793321; NAD-dependent protein deacetylase sirtuin 7: 113796377.
NAD+ <=> NADP+. NADPH + NAD+ + H+ <=> NADP+ + NADH + H+ (R13176, EC 7.1.1.1). Catalysed by proton-translocating NAD(P)+ transhydrogenase: 113798136.
dGDP <=> dGTP. dGTP + Pyruvate <=> dGDP + Phosphoenolpyruvate (R01858, EC 2.7.1.40). Catalysed by pyruvate kinase: 113789548, Rcd1, 113794433, 113796769, 113799412.
dGDP <=> dGMP. ATP + dGMP <=> ADP + dGDP (R02090, EC 2.7.4.8). Catalysed by guanylate kinase: 113788644, 113791309, 113792330, 113794096.
dCDP <=> dCMP. ATP + dCMP <=> ADP + dCDP (R01665, EC 2.7.4.14). Catalysed by UMP-CMP kinase: Cmpk, 113795382, 113796076.
dCDP <=> dCMP. dCDP + H2O <=> dCMP + Orthophosphate (R01667, EC 3.6.1.12). Catalysed by dCTP diphosphatase: 113799359.
Links Enzyme N6-(lipoyl)lysine + 4-Methyl-2-oxopentanoate and [Dihydrolipoyllysine-residue (2-methylpropanoyl)transferase] S-(3-methylbutanoyl)dihydrolipoyllysine. 4-Methyl-2-oxopentanoate + Enzyme N6-(lipoyl)lysine <=> [Dihydrolipoyllysine-residue (2-methylpropanoyl)transferase] S-(3-methylbutanoyl)dihydrolipoyllysine + CO2 (R01702, EC 1.2.4.4). Catalysed by 2-oxoisovalerate dehydrogenase E1 component subunit alpha: 113793815, BckdhA; 2-oxoisovalerate dehydrogenase E1 component subunit beta: BckdhB.
L-Arginine <=> N(omega)-Hydroxyarginine. L-Arginine + Oxygen + NADPH + H+ <=> N(omega)-Hydroxyarginine + NADP+ + H2O (R00558, EC 1.14.13.39). Catalysed by nitric-oxide synthase, brain: Nos (113792010).
N(omega)-Hydroxyarginine <=> Nitric oxide. NADPH + 2 N(omega)-Hydroxyarginine + 2 Oxygen + H+ <=> NADP+ + 2 Nitric oxide + 2 L-Citrulline + 2 H2O (R00111, EC 1.14.13.39). Catalysed by nitric-oxide synthase, brain: Nos.
4-Aminobutanoate <=> Homocarnosine. Homocarnosine + H2O <=> 4-Aminobutanoate + L-Histidine (R01992, EC 3.4.13.18). Catalysed by cytosolic nonspecific dipeptidase: Cndp2, 113797587.
D-Arginine <=> 5-Guanidino-2-oxopentanoate. D-Arginine + H2O + Oxygen <=> 5-Guanidino-2-oxopentanoate + Ammonia + Hydrogen peroxide (R02923, EC 1.4.3.3). Catalysed by D-amino-acid oxidase: Daao2.
L-Citrulline <=> L-Arginine. 2 L-Arginine + 4 Oxygen + 3 NADPH + 3 H+ <=> 2 Nitric oxide + 2 L-Citrulline + 3 NADP+ + 4 H2O (R00557, EC 1.14.13.39). Catalysed by nitric-oxide synthase, brain: Nos.
Pyridoxal phosphate <=> Pyridoxamine phosphate. Pyridoxamine phosphate + H2O + Oxygen <=> Pyridoxal phosphate + Ammonia + Hydrogen peroxide (R00277, EC 1.4.3.5). Catalysed by pyridoxamine 5'-phosphate oxidase: 113788598, 113795935.
Pyridoxamine phosphate <=> Pyridoxamine. ATP + Pyridoxamine <=> ADP + Pyridoxamine phosphate (R02493, EC 2.7.1.35). Catalysed by pyridoxine kinase: Pdxk.
D-Gluconic acid <=> D-Glucono-1,5-lactone. D-Glucono-1,5-lactone + H2O <=> D-Gluconic acid (R01519, EC 3.1.1.17). Catalysed by gluconolactonase: 113798884.
D-Gluconic acid <=> 6-Phospho-D-gluconate. ATP + D-Gluconic acid <=> ADP + 6-Phospho-D-gluconate (R01737, EC 2.7.1.12). Catalysed by gluconokinase: 113792753.
Tryptamine <=> Indole-3-acetaldehyde. Tryptamine + H2O + Oxygen <=> Indole-3-acetaldehyde + Ammonia + Hydrogen peroxide (R02173, EC 1.4.3.4). Catalysed by monoamine oxidase: 113788975, 113788976.
Pregnenolone <=> 3beta-Hydroxypregn-5-en-20-one sulfate. Pregnenolone + Sulfate <=> 3beta-Hydroxypregn-5-en-20-one sulfate + H2O (R08942, EC 3.1.6.2). Catalysed by steryl-sulfatase: 113792690.
Androstenedione <=> 5alpha-Androstane-3,17-dione. 5alpha-Androstane-3,17-dione + NADP+ <=> Androstenedione + NADPH + H+ (R10242, EC 1.3.1.22). Catalysed by 3-oxo-5-alpha-steroid 4-dehydrogenase 3 / polyprenol reductase: 113793835.
Dehydroepiandrosterone <=> Dehydroepiandrosterone sulfate. Dehydroepiandrosterone sulfate + H2O <=> Dehydroepiandrosterone + Sulfate (R03404, EC 3.1.6.2). Catalysed by steryl-sulfatase: 113792690.
Estrone <=> Estradiol-17beta. Estradiol-17beta + NAD+ <=> Estrone + NADH + H+ (R02352, EC 1.1.1.62). Catalysed by 17beta-estradiol 17-dehydrogenase / very-long-chain 3-oxoacyl-CoA reductase: 113790057, 113791371, 113791428, 113791430, 113791908, 113794733, 113799518, 113799587.
Testosterone <=> Androstenediol. Testosterone + H+ + NADH <=> Androstenediol + NAD+ (R02499, EC 1.1.1.145, 5.3.3.1). Catalysed by 3beta-hydroxy-Delta5-steroid dehydrogenase / steroid Delta-isomerase: 113794090.
Estriol <=> 16alpha-Hydroxyestrone. Estriol + NAD+ <=> 16alpha-Hydroxyestrone + NADH + H+ (R04681, EC 1.1.1.62). Catalysed by 17beta-estradiol 17-dehydrogenase / very-long-chain 3-oxoacyl-CoA reductase: 113790057, 113791371, 113791428, 113791430, 113791908, 113794733, 113799518, 113799587.
Estriol <=> 16alpha-Hydroxyestrone. Estriol + NADP+ <=> 16alpha-Hydroxyestrone + NADPH + H+ (R04682, EC 1.1.1.62). Catalysed by 17beta-estradiol 17-dehydrogenase / very-long-chain 3-oxoacyl-CoA reductase: 113790057, 113791371, 113791428, 113791430, 113791908, 113794733, 113799518, 113799587.
Estrone <=> Estradiol-17beta. Estradiol-17beta + NADP+ <=> Estrone + NADPH + H+ (R02353, EC 1.1.1.62). Catalysed by 17beta-estradiol 17-dehydrogenase / very-long-chain 3-oxoacyl-CoA reductase: 113790057, 113791371, 113791428, 113791430, 113791908, 113794733, 113799518, 113799587.
Thymidine <=> dTMP. ATP + Thymidine <=> ADP + dTMP (R01567, EC 2.7.1.145, 2.7.1.21). Catalysed by thymidine kinase: 113791188; deoxynucleoside kinase: 113789910.
dTMP <=> dTDP. dTDP + H2O <=> dTMP + Orthophosphate (R02092, EC 3.6.1.5). Catalysed by apyrase: 113798542.
dTDP <=> dTTP. dTTP + H2O <=> dTDP + Orthophosphate (R02095, EC 3.6.1.5). Catalysed by apyrase: 113798542.
Thymidine <=> dTMP. dTMP + H2O <=> Thymidine + Orthophosphate (R01569, EC 3.1.3.5, 3.1.3.89). Catalysed by 5'-nucleotidase: 113795678, 113795788; 5'-deoxynucleotidase: 113789104.
Biotin <=> Biotinyl-5'-AMP. ATP + Biotin <=> Diphosphate + Biotinyl-5'-AMP (R01074, EC 6.3.4.10, 6.3.4.11, 6.3.4.15, 6.3.4.9). Catalysed by biotin---protein ligase: Hcs (113790808).
Biotinyl-5'-AMP <=> Holo-[carboxylase]. Biotinyl-5'-AMP + Apo-[carboxylase] <=> AMP + Holo-[carboxylase] (R05145, EC 6.3.4.10, 6.3.4.11, 6.3.4.15, 6.3.4.9). Catalysed by biotin---protein ligase: Hcs.
HCO3- <=> CO2. HCO3- + H+ <=> CO2 + H2O (R10092, EC 4.2.1.1). Catalysed by carbonic anhydrase: 113797297, 113798484, 113799195, 113799674, 113799758; carbonic anhydrase 2: 113789526.
Starch <=> Dextrin. Starch <=> Dextrin + Maltose (R02112, EC 3.2.1.1). Catalysed by alpha-amylase: 113799864, 113799873.
Maltodextrin <=> Maltose. Maltodextrin + H2O <=> Maltose (R11262, EC 3.2.1.1). Catalysed by alpha-amylase: 113799864, 113799873.
Maltose <=> D-Glucose. Maltose + H2O <=> 2 D-Glucose (R00028, EC 3.2.1.20). Catalysed by lysosomal alpha-glucosidase: 113797543, 113797547, 113797548, 113799106.
6-Pyruvoyltetrahydropterin <=> 6-Lactoyl-5,6,7,8-tetrahydropterin. 6-Lactoyl-5,6,7,8-tetrahydropterin + NADP+ <=> 6-Pyruvoyltetrahydropterin + NADPH + H+ (R04285, EC 1.1.1.21). Catalysed by aldehyde reductase: 113790976.
6-Lactoyl-5,6,7,8-tetrahydropterin <=> Tetrahydrobiopterin. Tetrahydrobiopterin + NADP+ <=> 6-Lactoyl-5,6,7,8-tetrahydropterin + NADPH + H+ (R01813, EC 1.1.1.153). Catalysed by sepiapterin reductase: 113791956.
Tetrahydrobiopterin <=> Dihydrobiopterin. Dihydrobiopterin + NADH + H+ <=> Tetrahydrobiopterin + NAD+ (R01793, EC 1.5.1.34). Catalysed by dihydropteridine reductase: Dhpr (113797646).
7,8-Dihydrobiopterin <=> Sepiapterin. 7,8-Dihydrobiopterin + NADP+ <=> Sepiapterin + NADPH + H+ (R02975, EC 1.1.1.153). Catalysed by sepiapterin reductase: 113791956.
Tetrahydrobiopterin <=> Dihydrobiopterin. Dihydrobiopterin + NADPH + H+ <=> Tetrahydrobiopterin + NADP+ (R01794, EC 1.5.1.34). Catalysed by dihydropteridine reductase: Dhpr.
Tetrahydrobiopterin <=> 4a-Hydroxytetrahydrobiopterin. L-Phenylalanine + Tetrahydrobiopterin + Oxygen <=> L-Tyrosine + 4a-Hydroxytetrahydrobiopterin (R07211, EC 1.14.16.1). Catalysed by phenylalanine-4-hydroxylase: Hn.
4a-Hydroxytetrahydrobiopterin <=> Dihydrobiopterin. 4a-Hydroxytetrahydrobiopterin <=> Dihydrobiopterin + H2O (R04734, EC 4.2.1.96). Catalysed by 4a-hydroxytetrahydrobiopterin dehydratase: Pcd (113792218).
Tetrahydrobiopterin <=> 4a-Hydroxytetrahydrobiopterin. L-Tyrosine + Tetrahydrobiopterin + Oxygen <=> 3,4-Dihydroxy-L-phenylalanine + 4a-Hydroxytetrahydrobiopterin (R07212, EC 1.14.16.2). Catalysed by tyrosine 3-monooxygenase: ple.
Tetrahydrobiopterin <=> 4a-Hydroxytetrahydrobiopterin. L-Tryptophan + Tetrahydrobiopterin + Oxygen <=> 5-Hydroxy-L-tryptophan + 4a-Hydroxytetrahydrobiopterin (R07213, EC 1.14.16.4). Catalysed by tryptophan 5-monooxygenase: 113789434.
Tetrahydrobiopterin <=> 6-(1'-Hydroxy-2'-oxopropyl)-tetrahydropterin. Tetrahydrobiopterin + NADP+ <=> 6-(1'-Hydroxy-2'-oxopropyl)-tetrahydropterin + NADPH + H+ (R11764, EC 1.1.1.21). Catalysed by aldehyde reductase: 113790976.
6-(1'-Hydroxy-2'-oxopropyl)-tetrahydropterin <=> 6-Pyruvoyltetrahydropterin. 6-(1'-Hydroxy-2'-oxopropyl)-tetrahydropterin + NADP+ <=> 6-Pyruvoyltetrahydropterin + NADPH + H+ (R11763, EC 1.1.1.153). Catalysed by sepiapterin reductase: 113791956.
Tetrahydrobiopterin <=> 7,8-Dihydrobiopterin. Tetrahydrobiopterin + NADP+ <=> 7,8-Dihydrobiopterin + NADPH + H+ (R11765, EC 1.5.1.3). Catalysed by dihydrofolate reductase: Dhfr.
Tyramine <=> 4-Hydroxyphenylacetaldehyde. Tyramine + H2O + Oxygen <=> 4-Hydroxyphenylacetaldehyde + Ammonia + Hydrogen peroxide (R02382, EC 1.4.3.4). Catalysed by monoamine oxidase: 113788975, 113788976.
Very-long-chain acyl-CoA <=> Very-long-chain trans-2,3-dehydroacyl-CoA. Very-long-chain acyl-CoA + NADP+ <=> Very-long-chain trans-2,3-dehydroacyl-CoA + NADPH + H+ (R10828, EC 1.3.1.93). Catalysed by very-long-chain enoyl-CoA reductase: 113796694, Sc2 (113799520).
Sphinganine <=> Sphinganine 1-phosphate. ATP + Sphinganine <=> ADP + Sphinganine 1-phosphate (R02976, EC 2.7.1.91). Catalysed by sphingosine kinase: 113797929.
Sphinganine 1-phosphate <=> Ethanolamine phosphate. Sphinganine 1-phosphate <=> Ethanolamine phosphate + Hexadecanal (R02464, EC 4.1.2.27). Catalysed by sphinganine-1-phosphate aldolase: Sply.
Ethanolamine phosphate <=> Acetaldehyde. Ethanolamine phosphate + H2O <=> Acetaldehyde + Ammonia + Orthophosphate (R00748, EC 4.2.3.2). Catalysed by ethanolamine-phosphate phospho-lyase: 113790755.
Sphinganine <=> Dihydroceramide. Dihydroceramide + H2O <=> Fatty acid + Sphinganine (R06518, EC 3.5.1.23). Catalysed by neutral ceramidase: CDase.
Sphinganine <=> Sphinganine 1-phosphate. Sphinganine 1-phosphate + H2O <=> Sphinganine + Orthophosphate (R06520, EC 3.1.3.4). Catalysed by phospholipid phosphatase: 113798205, 113798972; sphingosine-1-phosphate phosphatase 1: 113795891.
Phytosphingosine <=> Phytoceramide. Phytoceramide + H2O <=> Fatty acid + Phytosphingosine (R06528, EC 3.5.1.23). Catalysed by neutral ceramidase: CDase.
N-Acylsphingosine <=> Ceramide 1-phosphate. ATP + N-Acylsphingosine <=> ADP + Ceramide 1-phosphate (R01495, EC 2.7.1.138). Catalysed by ceramide kinase: Cerk (113789820).
N-Acylsphingosine <=> Sphingosine. Acyl-CoA + Sphingosine <=> CoA + N-Acylsphingosine (R01496, EC 2.3.1.291, 2.3.1.299). Catalysed by sphingoid base N-stearoyltransferase: 113789827, 113791308, 113796244, 113798399; sphingoid base N-palmitoyltransferase: 113795595.
Sphingosine <=> Sphingosine 1-phosphate. Sphingosine 1-phosphate + H2O <=> Sphingosine + Orthophosphate (R06521, EC 3.1.3.4). Catalysed by phospholipid phosphatase: 113798205, 113798972; sphingosine-1-phosphate phosphatase 1: 113795891.
N-Acylsphingosine <=> Glucosylceramide. Glucosylceramide + H2O <=> D-Glucose + N-Acylsphingosine (R01498, EC 3.2.1.45). Catalysed by glucosylceramidase: 113791740, 113791741.
N-Acylsphingosine <=> Sphingomyelin. Sphingomyelin + H2O <=> N-Acylsphingosine + Choline phosphate (R02541, EC 3.1.4.12). Catalysed by sphingomyelin phosphodiesterase: 113794052, 113799048, 113799186, 113799236; sphingomyelin phosphodiesterase 2: nSMase (113792949).
N-Acylsphingosine <=> Ceramide 1-phosphate. Ceramide 1-phosphate + H2O <=> N-Acylsphingosine + Orthophosphate (R06522, EC 3.1.3.4). Catalysed by phospholipid phosphatase: 113798205, 113798972; sphingosine-1-phosphate phosphatase 1: 113795891.
N-Acylsphingosine <=> Sphingomyelin. N-Acylsphingosine + Phosphatidylcholine <=> Sphingomyelin + 1,2-Diacyl-sn-glycerol (R08969, EC 2.7.8.27). Catalysed by sphingomyelin synthase / ceramide phosphoethanolamine synthase / phosphatidylethanolamine phospholipase C: 113794756, 113799401, 113799422.
S-(Hydroxymethyl)glutathione <=> S-Formylglutathione. S-(Hydroxymethyl)glutathione + NAD+ <=> S-Formylglutathione + NADH + H+ (R06983, EC 1.1.1.284). Catalysed by S-(hydroxymethyl)glutathione dehydrogenase / alcohol dehydrogenase: Fdh.
S-Formylglutathione <=> Formate. S-Formylglutathione + H2O <=> Formate + Glutathione (R00527, EC 3.1.2.12). Catalysed by S-formylglutathione hydrolase: 113790877.
(GlcNAc)2 (Man)5 (Asn)1 <=> (GlcNAc)3 (Man)5 (Asn)1. UDP-N-acetyl-D-glucosamine + G00012 <=> UDP + G00013 (R05983, EC 2.4.1.101). Catalysed by alpha-1,3-mannosyl-glycoprotein beta-1,2-N-acetylglucosaminyltransferase: 113788596, 113794712.
Dopamine <=> 3,4-Dihydroxyphenylacetaldehyde. Dopamine + H2O + Oxygen <=> 3,4-Dihydroxyphenylacetaldehyde + Ammonia + Hydrogen peroxide (R04300, EC 1.4.3.4). Catalysed by monoamine oxidase: 113788975, 113788976.
3-Methoxytyramine <=> 3-Methoxy-4-hydroxyphenylacetaldehyde. 3-Methoxytyramine + H2O + Oxygen <=> 3-Methoxy-4-hydroxyphenylacetaldehyde + Hydrogen peroxide + Ammonia (R04890, EC 1.4.3.4). Catalysed by monoamine oxidase: 113788975, 113788976.
3-Methoxy-4-hydroxyphenylacetaldehyde <=> Homovanillate. 3-Methoxy-4-hydroxyphenylacetaldehyde + NAD+ + H2O <=> Homovanillate + NADH + H+ (R04888, EC 1.2.1.5). Catalysed by aldehyde dehydrogenase (NAD(P)+): 113791015, 113799854.
3-Methoxy-4-hydroxyphenylacetaldehyde <=> Homovanillate. 3-Methoxy-4-hydroxyphenylacetaldehyde + NADP+ + H2O <=> Homovanillate + NADPH + H+ (R04889, EC 1.2.1.5). Catalysed by aldehyde dehydrogenase (NAD(P)+): 113791015, 113799854.
5-Oxoproline <=> L-Glutamate. ATP + 5-Oxoproline + 2 H2O <=> ADP + Orthophosphate + L-Glutamate (R00251, EC 3.5.2.9). Catalysed by 5-oxoprolinase (ATP-hydrolysing): 113790372.
Propanoate <=> Propanoyl-CoA. ATP + Propanoate + CoA <=> AMP + Diphosphate + Propanoyl-CoA (R00925, EC 6.2.1.1). Catalysed by acetyl-CoA synthetase: 113789958, AcCoAS, 113792128.
D-Tagatose 6-phosphate <=> D-Tagatose 1,6-bisphosphate. D-Tagatose 6-phosphate + ATP <=> D-Tagatose 1,6-bisphosphate + ADP (R03236, EC 2.7.1.11). Catalysed by 6-phosphofructokinase 1: Pfk, 113798301.
D-Tagatose 6-phosphate <=> D-Tagatose 1,6-bisphosphate. CTP + D-Tagatose 6-phosphate <=> CDP + D-Tagatose 1,6-bisphosphate (R03237, EC 2.7.1.11). Catalysed by 6-phosphofructokinase 1: Pfk, 113798301.
D-Tagatose 6-phosphate <=> D-Tagatose 1,6-bisphosphate. UTP + D-Tagatose 6-phosphate <=> UDP + D-Tagatose 1,6-bisphosphate (R03238, EC 2.7.1.11). Catalysed by 6-phosphofructokinase 1: Pfk, 113798301.
D-Tagatose 6-phosphate <=> D-Tagatose 1,6-bisphosphate. ITP + D-Tagatose 6-phosphate <=> IDP + D-Tagatose 1,6-bisphosphate (R03239, EC 2.7.1.11). Catalysed by 6-phosphofructokinase 1: Pfk, 113798301.
D-myo-Inositol 1,4,5-trisphosphate <=> 1D-myo-Inositol 1,4-bisphosphate. D-myo-Inositol 1,4,5-trisphosphate + H2O <=> 1D-myo-Inositol 1,4-bisphosphate + Orthophosphate (R03394, EC 3.1.3.56). Catalysed by inositol polyphosphate 5-phosphatase INPP5A: 5PtaseI.
1D-myo-Inositol 1,4-bisphosphate <=> myo-Inositol 4-phosphate. 1D-myo-Inositol 1,4-bisphosphate + H2O <=> myo-Inositol 4-phosphate + Orthophosphate (R03393, EC 3.1.3.57). Catalysed by inositol polyphosphate 1-phosphatase: Ipp.
myo-Inositol 4-phosphate <=> myo-Inositol. myo-Inositol 4-phosphate + H2O <=> myo-Inositol + Orthophosphate (R01186, EC 3.1.3.25). Catalysed by myo-inositol-1(or 4)-monophosphatase: 113795290, 113797004.

The pathway described above: Metabolic pathways - Dermatophagoides pteronyssinus (European house dust mite)
KEGG pathway dpte01100
